AGORA2 Helicobacter pylori Hp H 19: Fatty acid oxidation
Organism: Helicobacter pylori Hp H 19
9 reactions and 7 genes.
Reactions are grouped by the subsystem they have in other AGORA2 strains.

1. acetyl-CoA C-acyltransferase (butanoyl-CoA) (r) (ACACT2r), EC 2.3.1.16
   Acetyl-CoA + Butanoyl-CoA <=> 3-Oxohexanoyl-CoA + CoA  (cytoplasm)
   Genes: AYS47_RS04805 or WP_001006941.1 or AYS47_RS04805

2. acetyl-CoA C-acyltransferase (hexanoyl-CoA) (r) (ACACT3r), EC 2.3.1.16
   Acetyl-CoA + Hexanoyl-CoA (n-C6:0CoA) <=> 3-Oxooctanoyl-CoA + CoA  (cytoplasm)
   Genes: AYS47_RS04805

3. acetyl-CoA C-acyltransferase (octanoyl-CoA) (r) (ACACT4r), EC 2.3.1.16
   Acetyl-CoA + Octanoyl-CoA (n-C8:0CoA) <=> 3-Oxodecanoyl-CoA + CoA  (cytoplasm)
   Genes: AYS47_RS04805

4. acetyl-CoA C-acyltransferase (decanoyl-CoA) (r) (ACACT5r), EC 2.3.1.16
   Acetyl-CoA + Decanoyl-CoA (n-C10:0CoA) <=> 3-Oxododecanoyl-CoA + CoA  (cytoplasm)
   Genes: AYS47_RS04805

5. acetyl-CoA C-acyltransferase (dodecanoyl-CoA) (r) (ACACT6r), EC 2.3.1.16
   Acetyl-CoA + Dodecanoyl-CoA (n-C12:0CoA) <=> 3-Oxotetradecanoyl-CoA + CoA  (cytoplasm)
   Genes: AYS47_RS04805

6. acetyl-CoA C-acyltransferase (tetradecanoyl-CoA) (r) (ACACT7r), EC 2.3.1.16
   Acetyl-CoA + Tetradecanoyl-CoA (n-C14:0CoA) <=> 3-oxopalmitoyl-CoA(4-) + CoA  (cytoplasm)
   Genes: AYS47_RS04805

7. O-Acylcarnitine acylhydrolase (ACAH)
   H2O + O-Acylcarnitine <=> R total + L-Carnitine + H+  (cytoplasm)
   Genes: WP_000542136.1

8. Acetyl Coenzyme A Acp Transacylase (ACOATA), EC 2.3.1.38
   acyl carrier protein + Acetyl-CoA <=> Acetyl-ACP + CoA  (cytoplasm)
   Genes: AYS47_RS01985 and AYS47_RS04130

9. Palmitoyl-CoA:retinol O-acyltransferase (PCOAAT)
   O2 + Palmitoyl-CoA (n-C16:0CoA) + All-trans-Retinol => Retinyl Palmitate + CoA + H2O  (cytoplasm)
   Genes: AYS47_RS05860 or WP_001191496.1

Genes: AYS47_RS04805, WP_001006941.1, WP_000542136.1, AYS47_RS01985, AYS47_RS04130, AYS47_RS05860, WP_001191496.1